One subsystem of AGORA2 Salmonella enterica subsp enterica serovar Typhimurium str 4 74, a genome-scale metabolic model of Salmonella enterica subsp enterica serovar Typhimurium str 4 74, version 2.01: 20 reactions and 34 genes.

reaction | equation | compartment | EC | gene rule | PMID
N-Acetylneuraminate lyase | N-acetylneuraminate -> N-acetyl-D-mannosamine + Pyruvate | cytosol | 4.1.3.3 | (AX02_RS21895 or WP_001029667.1) or (WP_001029667.1 or AX02_RS21895) | -
N-Acetyl-D-Mannosamine Kinase | N-acetyl-D-mannosamine + ATP -> N-acetyl-D-mannosamine 6-phosphate(2-) + ADP + H+ | cytosol | 2.7.1.60 | AX02_RS21880 or WP_000208976.1 | -
N-acetylmannosamine 6-phosphate epimerase | N-acetyl-D-mannosamine 6-phosphate(2-) <-> N-acetyl-D-glucosamine 6-phosphate(2-) | cytosol | 5.1.3.9 | AX02_RS21885 or AX02_RS09625 or WP_000054243.1 or WP_000054441.1 | -
Phosphoacetylglucosamine Mutase | N-acetyl-D-glucosamine 6-phosphate(2-) <-> N-Acetyl-D-glucosamine 1-phosphate | cytosol | 5.4.2.3 | AX02_RS03605 or WP_000816454.1 | -
UDP-N-Acetylglucosamine Diphosphorylase | N-Acetyl-D-glucosamine 1-phosphate + H+ + UTP -> Diphosphate + UDP-N-acetyl-alpha-D-glucosamine(2-) | cytosol | 2.7.7.23 | 909946.3.4132_5_4.peg | -
UDP-N-acetylglucosamine 2-epimerase | UDP-N-acetyl-alpha-D-glucosamine(2-) <-> UDP-N-acetyl-D-mannosamine | cytosol | 5.1.3.14 | AX02_RS00220 | -
UDP-N-acetyl-D-mannosamine oxidoreductase | H2O + 2 NAD+ + UDP-N-acetyl-D-mannosamine -> 3 H+ + 2 NADH + UDP-N-acetyl-D-mannosaminouronate | cytosol | 1.1.1.336 | AX02_RS00225 or WP_000011227.1 | -
UDP-N-acetyl-D-glucosamine 2-epimerase (Hydrolysis) | H2O + UDP-N-acetyl-alpha-D-glucosamine(2-) <-> N-acetyl-D-mannosamine + H+ + UDP | cytosol | 3.2.1.183, 5.1.3.14, 5.1.3.7 | AX02_RS00220 | -
UDP-N-Acetylglucosamine 4-Epimerase | UDP-N-acetyl-alpha-D-glucosamine(2-) <-> UDP-N-acetyl-D-galactosamine(2-) | cytosol | 5.1.3.7 | AX02_RS07895 or (AX02_RS07895 or AX02_RS15150 or WP_001265465.1) | -
UDP-N-acetylglucosamine acyltransferase | (R)-3-Hydroxytetradecanoyl-[acyl-carrier protein] + UDP-N-acetyl-alpha-D-glucosamine(2-) <-> acyl carrier protein + UDP-3-O-(3-hydroxytetradecanoyl)-N-acetylglucosamine | cytosol | 2.3.1.129 | WP_000565950.1 or AX02_RS04985 | -
UDP-N-acetylglucosamine 1-carboxyvinyltransferase (EC 2.5.1.7) | Phosphoenolpyruvate + UDP-N-acetyl-alpha-D-glucosamine(2-) <-> phosphate + UDP-N-acetyl-3-O-(1-carboxyvinyl)-D-glucosamine | cytosol | 2.5.1.7 | WP_000357288.1 or AX02_RS21725 | -
N-Acetylglucosamine-6-Phosphate Deacetylase | N-acetyl-D-glucosamine 6-phosphate(2-) + H2O -> Acetate + D-Glucosamine 6-phosphate | cytosol | 3.5.1.25 | AX02_RS07400 or WP_000271186.1 | -
Glucosamine-6-Phosphate Deaminase | D-Glucosamine 6-phosphate + H2O -> D-Fructose 6-phosphate + Ammonium | cytosol | 3.5.99.6 | WP_001237059.1 or AX02_RS07405 | -
Glutamine-Fructose-6-Phosphate Transaminase | D-Fructose 6-phosphate + L-glutamine -> D-Glucosamine 6-phosphate + L-glutamate | cytosol | 2.6.1.16 | 909946.3.4131.peg or 909946.3.4828.peg or 909946.3.612.peg | -
Hexosaminidase | N,N-diacetylchitobiose + H2O <-> 2 N-acetyl-D-glucosamine | cytosol | 3.2.1.52 | WP_000529340.1 | -
N-Acetylglucosamine Kinase | N-acetyl-D-glucosamine + ATP -> N-acetyl-D-glucosamine 6-phosphate(2-) + ADP + H+ | cytosol | 2.7.1.59 | - | -
CDPglucose 4,6-hydro-lyase | CDPglucose -> CDP-4-dehydro-6-deoxy-D-glucose + H2O | cytosol | 4.2.1.45 | AX02_RS15160 or (AX02_RS07965 or WP_001115209.1) | -
UDPglucosamine 4-epimerase | UDP-glucosamine <-> UDP-galactosamine | cytosol | - | WP_001265465.1 or AX02_RS07895 or AX02_RS15150 | -
Hexokinase (D-Glucosamine:ATP) | ATP + D-Glucosamine -> ADP + D-Glucosamine 6-phosphate + H+ | cytosol | 2.7.1.1, 2.7.1.8 | - | -
UDPgalactopyranose mutase | UDP-D-galactose(2-) -> UDP-D-galacto-1,4-furanose | cytosol | 5.4.99.9 | AX02_RS07585 or WP_001524621.1 | -

Genes: AX02_RS03605, WP_000816454.1, AX02_RS21895, WP_001029667.1, AX02_RS07400, WP_000271186.1, WP_000529340.1, AX02_RS21885, AX02_RS09625, WP_000054243.1, WP_000054441.1, AX02_RS21880, WP_000208976.1, AX02_RS15160, AX02_RS07965, WP_001115209.1, WP_001265465.1, AX02_RS07895, AX02_RS15150, WP_001237059.1, AX02_RS07405, 909946.3.4131.peg, 909946.3.4828.peg, 909946.3.612.peg, AX02_RS00225, WP_000011227.1, AX02_RS00220, WP_000565950.1, AX02_RS04985, WP_000357288.1, AX02_RS21725, 909946.3.4132_5_4.peg, AX02_RS07585, WP_001524621.1

Subsystem: Aminosugar metabolism